iAZ900 (updated from PMID: 21190580 with breaking some cycles) (auz107/DS_Lab): Oxidative Phosphorylation
Organism: Saccharomyces cerevisiae S288C
19 reactions and 75 genes.

reaction | equation | compartment | EC | gene rule | PMID
ATP synthase Golgi Apparatus | 3 H [cytosol] + ADP [Golgi_Apparatus] + Phosphate [Golgi_Apparatus] -> ATP [Golgi_Apparatus] + 2 H [Golgi_Apparatus] + H2O [Golgi_Apparatus] | several | 3.6.3.14 | VMA2 and VMA1 and VMA3 and VMA8 and VMA7 and VMA16 and VMA10 and VMA5 and VMA6 and STV1 and VMA4 and VMA11 and VMA13 | -
ATP synthase mitochondrial | 3 H [cytosol] + ADP [mitochondria] + Phosphate [mitochondria] -> ATP [mitochondria] + 2 H [mitochondria] + H2O [mitochondria] | several | 3.6.3.14 | (ATP8 and ATP6 and OLI1 and ATP1 and ATP3 and ATP16 and INH1 and ATP5 and ATP17 and ATP2 and ATP7 and ATP14 and ATP18 and ATP4 and ATP15) or (ATP8 and ATP6 and OLI1 and ATP1 and ATP3 and ATP16 and INH1 and ATP5 and TIM11 and ATP17 and ATP2 and ATP7 and ATP14 and ATP18 and ATP19 and ATP4 and ATP15 and ATP20) | -
ATP synthase vacuole | 3 H [cytosol] + ADP [vacuole] + Phosphate [vacuole] -> ATP [vacuole] + 2 H [vacuole] + H2O [vacuole] | several | 3.6.3.14 | VMA2 and VMA1 and VMA3 and VMA8 and VMA7 and VMA16 and VMA10 and VMA5 and VMA6 and VPH1 and VMA4 and VMA11 and VMA13 | -
formate dehydrogenase cytosolicmitochondrial | Formate [cytosol] + H [cytosol] + Ubiquinone 6 [mitochondria] -> CO2 [cytosol] + Ubiquinol 6 [mitochondria] | several | 1.2.2.1 | - | -
fumarase | Fumarate + H2O <-> L Malate | cytosol | 4.2.1.2 | FUM1 | -
malate dehydrogenase | L Malate + NAD+ <-> H + Nicotinamide adenine dinucleotide reduced + Oxaloacetate | cytosol | 1.1.1.37 | MDH2 | -
malate dehydrogenase peroxisomal | L Malate + NAD+ <-> H + Nicotinamide adenine dinucleotide reduced + Oxaloacetate | peroxisome | 1.1.1.37 | MDH3 | -
NADH dehydrogenase cytosolicmitochondrial | H [cytosol] + Nicotinamide adenine dinucleotide reduced [cytosol] + Ubiquinone 6 [mitochondria] -> NAD+ [cytosol] + Ubiquinol 6 [mitochondria] | several | 1.6.99.3 | NDE1 or NDE2 | -
NADH dehydrogenase mitochondrial | H + Nicotinamide adenine dinucleotide reduced + Ubiquinone 6 -> NAD+ + Ubiquinol 6 | mitochondria | 1.6.99.3 | NDI1 or ACP1 | -
inorganic diphosphatase | H2O + Diphosphate -> H + 2 Phosphate | cytosol | 3.6.1.1 | IPP1 | -
inorganic diphosphatase | H2O + Diphosphate -> H + 2 Phosphate | mitochondria | 3.6.1.1 | PPA2 | -
succinate dehydrogenase ubiquinone 6 mitochondrial | FADH2 + Ubiquinone 6 <-> FAD + Ubiquinol 6 | mitochondria | 1.3.5.1 | (SDH4 and SDH3 and SDH1 and SDH2) or (SDH3 and SDH1 and SDH2 and SHH4) or (SDH4 and SDH1 and SDH2 and SHH3) or (SDH4 and SDH9 and SDH3 and SDH2) | -
Cytochrome c peroxidase mitochondrial | 2 Ferrocytochrome c + Hydrogen peroxide -> 2 Ferricytochrome c + 2 H2O | mitochondria | - | (CCP1 and CYC1) or (CCP1 and CYC7) | -
ubiquinol 6 cytochrome c reductase | 2 Ferricytochrome c [mitochondria] + 1.5 H [mitochondria] + Ubiquinol 6 [mitochondria] -> 1.5 H [cytosol] + 2 Ferrocytochrome c [mitochondria] + Ubiquinone 6 [mitochondria] | several | 1.10.2.2 | ((COB and COR1 and QCR7 and RIP1 and QCR6 and QCR9 and QCR10 and QCR8 and CYT1 and QCR2) and CYC7) or ((COB and COR1 and QCR7 and RIP1 and QCR6 and QCR9 and QCR10 and QCR8 and CYT1 and QCR2) and CYC1) | -
cytochrome c oxidase mitochondrial | 4 Ferrocytochrome c [mitochondria] + 6 H [mitochondria] + O2 [mitochondria] -> 6 H [cytosol] + 4 Ferricytochrome c [mitochondria] + 2 H2O [mitochondria] | several | 1.9.3.1 | ((COX1 and COX2 and COX3 and COX9 and COX4 and COX13 and COX6 and COX12 and COX8 and COX7 and COX5A) and CYC7) or ((COX1 and COX2 and COX3 and COX9 and COX4 and COX13 and COX6 and COX12 and COX8 and COX7 and COX5A) and CYC1) or ((COX1 and COX2 and COX3 and COX9 and COX4 and COX13 and COX6 and COX5B and COX12 and COX8 and COX7) and CYC1) or ((COX1 and COX2 and COX3 and COX9 and COX4 and COX13 and COX6 and COX5B and COX12 and COX8 and COX7) and CYC7) | -
fumarate reductase | FADH2 + Fumarate -> FAD + Succinate | mitochondria | 1.3.99.1 | OSM1 | - Closed in the default model.
succinate dehydrogenase | FAD + Succinate <-> FADH2 + Fumarate | mitochondria | 1.3.99.1 | (SDH3 and SDH1 and SDH2 and SHH4) or (SDH4 and SDH1 and SDH2 and SHH3) or (SDH4 and SDH9 and SDH3 and SDH2) or (SDH4 and SDH3 and SDH1 and SDH2) | -
fumarase mitochondrial | Fumarate + H2O <-> L Malate | mitochondria | 4.2.1.2 | FUM1 | -
malate dehydrogenase mitochondrial | L Malate + NAD+ <-> H + Nicotinamide adenine dinucleotide reduced + Oxaloacetate | mitochondria | 1.1.1.37 | MDH1 | -

Genes: VMA2, VMA1, VMA3, VMA8, VMA7, VMA16, VMA10, VMA5, VMA6, STV1, VMA4, VMA11, VMA13, ATP8, ATP6, OLI1, ATP1, ATP3, ATP16, INH1, ATP5, ATP17, ATP2, ATP7, ATP14, ATP18, ATP4, ATP15, TIM11, ATP19, ATP20, VPH1, CCP1, CYC1, CYC7, COX1, COX2, COX3, COX9, COX4, COX13, COX6, COX12, COX8, COX7, COX5A, COX5B, COB, COR1, QCR7, RIP1, QCR6, QCR9, QCR10, QCR8, CYT1, QCR2, OSM1, FUM1, MDH2, MDH1, MDH3, NDE1, NDE2, NDI1, ACP1, IPP1, PPA2, SDH3, SDH1, SDH2, SHH4, SDH4, SHH3, SDH9